Fatty acid biosynthesis in an organism or community that the file does not name
Subsystem of lista-GEM (LabFisUFV/lista-GEM), a genome-scale metabolic model of an organism or community that the file does not name. It holds 4 reactions and 6 genes.
The model file names no subsystems; reactions are grouped by the subsystem or pathway that their identifiers have in BiGG, VMH, KEGG or MetaCyc, so a group may be only a fragment of its pathway.

1. acetyl-Coa carboxylase (r_0108), EC 6.3.4.14, 6.4.1.2
   acetyl-CoA + ATP + bicarbonate => ADP + H+ + malonyl-CoA + phosphate  (mitochondrion)
   Genes: ODQ72018.1
   Note: Included by getModelFromHomology

2. acetyl-CoA carboxylase, reaction (r_0109), EC 6.3.4.14
   acetyl-CoA + ATP + bicarbonate => ADP + H+ + malonyl-CoA + phosphate  (cytoplasm)
   Genes: ODQ75673.1 and ODQ72018.1
   Note: Included by getModelFromHomology

3. fatty-acyl-CoA synthase (n-C16:0CoA) (r_2140), EC 2.3.1.86
   acetyl-CoA + 21 H+ + 7 malonyl-CoA + 14 NADPH => 7 CO2 + 7 CoA + 7 H2O + 14 NADP(+) + palmitoyl-CoA  (cytoplasm)
   Genes: ODQ70131.1 or (ODQ75304.1 and ODQ70130.1) or ODQ70131.1 or ODQ75303.1 or ODQ75304.1
   Note: Included by getModelFromHomology

4. fatty-acyl-CoA synthase (n-C18:0CoA) (r_2141), EC 2.3.1.86
   acetyl-CoA + 24 H+ + 8 malonyl-CoA + 16 NADPH => 8 CO2 + 8 CoA + 8 H2O + 16 NADP(+) + stearoyl-CoA  (cytoplasm)
   Genes: ODQ70131.1 or (ODQ75304.1 and ODQ70130.1) or ODQ70131.1 or ODQ75303.1 or ODQ75304.1
   Note: Included by getModelFromHomology